Taurine and hypotaurine metabolism in Escherichia coli 10 0821
Subsystem of AGORA2 Escherichia coli 10 0821, a genome-scale metabolic model of Escherichia coli 10 0821, version 2.01. It holds 3 reactions and 7 genes.

1. 3-Sulfoalanine Carboxy-Lyase (LCYSTCBOXL), EC 4.1.1.15, 4.1.1.29
   L-cysteate(1-) + H+ -> CO2 + Taurine  (cytosol)
   Genes: WP_000978640.1 or WP_032287778.1

2. L-arginine:taurine amidinotransferase (TAUAT)
   L-arginine + Taurine <-> Ornithine + Taurocyamine  (cytosol)
   Genes: BD73_RS23305 or BD73_RS09185 or BD73_RS22470 or BD73_RS18205

3. Hypotaurine:NAD+ Oxidoreductase (r0381)
   H2O + Hypotaurine + NAD+ <-> H+ + NADH + Taurine  (cytosol)
   Genes: WP_000160811.1